D-Glutamine and D-glutamate metabolism in Croceibacterium atlanticum
Subsystem of KBase model GCF_001008165.2, a genome-scale metabolic model of Croceibacterium atlanticum. It holds 3 reactions and 4 genes.
The model file names no subsystems; reactions are grouped by the subsystem or pathway that their identifiers have in BiGG, VMH, KEGG or MetaCyc, so a group may be only a fragment of its pathway.

- ATP + L-Alanine + UDP-MurNAc => ADP + Phosphate + H+ + UDP-N-acetylmuramoyl-L-alanine in the cytosol. UDP-N-acetylmuramate:L-alanine ligase (ADP-forming) (EC 6.3.2.8), encoded by WYH_RS06605 and WYH_RS01150. KEGG R03193.
- ATP + D-Glutamate + UDP-N-acetylmuramoyl-L-alanine => ADP + Phosphate + H+ + UDP-N-acetylmuramoyl-L-alanyl-D-glutamate in the cytosol. UDP-N-acetylmuramoyl-L-alanine:D-glutamate ligase(ADP-forming) (EC 6.3.2.9), encoded by WYH_RS06620. KEGG R02783.
- L-Glutamate <=> D-Glutamate in the cytosol. glutamate racemase (EC 5.1.1.3), encoded by WYH_RS03665. KEGG R00260.